SRR9275445.asm1 (Gibbons-Lab/2021_microbiome_course_data): genome-scale metabolic model of an organism or community that the file does not name
File SRR9275445.asm1.xml.gz in the GitHub repository Gibbons-Lab/2021_microbiome_course_data.
Description: This model was built with CarveMe version 1.5.1

The model has 2188 reactions, 1395 metabolites and 551 genes. Metabolites by compartment: cytosol 960, extracellular space 221, periplasm 214.
The model file names no subsystems; reactions are grouped by the subsystem or pathway that their identifiers have in BiGG, VMH, KEGG or MetaCyc, so a group may be only a fragment of its pathway.

Subsystems (reactions, genes):
- Exchange and demand reactions: 221, 0
- Transport, Inner Membrane: 198, 98
- Transport: 159, 106
- Alternate Carbon Metabolism: 109, 81
- Cofactor and Prosthetic Group Biosynthesis: 102, 69
- Glycerophospholipid metabolism: 95, 10
- Nucleotide Salvage Pathway: 83, 44
- Transport, Outer Membrane Porin: 76, 1
- PHAs Metabolism: 73, 1
- Fatty Acid Metabolism: 66, 12
- Cell Envelope Biosynthesis: 49, 25
- Reactions with no subsystem: 47, 28
- Inorganic Ion Transport and Metabolism: 45, 37
- Transport, extracellular: 44, 28
- Amino Acid Metabolism: 40, 24
- Membrane Lipid Metabolism: 34, 4
- Arginine and proline metabolism: 32, 20
- Purine and Pyrimidine Biosynthesis: 28, 32
- Methionine Metabolism: 28, 19
- Glycolysis / Gluconeogenesis: 23, 24
- Tyrosine, Tryptophan, and Phenylalanine Metabolism: 22, 24
- Valine, leucine, and isoleucine metabolism: 20, 16
- Histidine metabolism: 17, 14
- Transport, Outer Membrane: 16, 0
- Amino acids and related molecules: 16, 10
- Threonine and Lysine Metabolism: 16, 20
- Cofactor and Prosthetic Group Metabolism: 16, 15
- Nucleotide Metabolism: 15, 15
- Alternate Carbon and Nitrogen source, Amines and Polyamines Metabolism: 14, 3
- Pentose phosphate pathway: 14, 12
- Murein Recycling: 13, 8
- Cysteine Metabolism: 13, 14
- Butanoate metabolism: 13, 8
- Citric Acid Cycle: 13, 17
- Oxidative Phosphorylation: 13, 17
- Starch and sucrose metabolism: 13, 13
- Folate Metabolism: 13, 13
- Pyruvate metabolism: 12, 16
- ATP-driven transport: 12, 14
- Purine metabolism: 11, 9
- Glycine and Serine Metabolism: 10, 15
- Xenobiotic tolerance: 10, 1
- Carbohydrates and related molecules: 9, 5
- Polyprenyl Metabolism: 8, 3
- Metabolite Repair: 8, 1
- Nucleotides and nucleic acids: 8, 3
- Alanine and Aspartate Metabolism: 7, 12
- Glycine, serine and threonine metabolism: 7, 8
- Secondary transporters: 7, 4
- Fatty acid activation: 7, 6
- Glutamate metabolism: 7, 13
- Fructose and mannose metabolism: 6, 6
- Nitrogen metabolism: 6, 3
- Valine, leucine and isoleucine degradation: 6, 4
- Iron uptake and metabolism: 6, 3
- Lipid Metabolism: 6, 3
- Transport, ABC system: 5, 9
- Lysine metabolism: 5, 4
- Transport of unknown mechanism: 5, 0
- Redox Metabolism: 5, 5
- Aromatic Compound degradation: 5, 2
- Folate biosynthesis: 5, 3
- Carbohydrate Metabolism: 5, 2
- Murein Biosynthesis: 5, 4
- Thiamine metabolism: 4, 2
- Methylglyoxal Metabolism: 4, 11
- Transport, solvent extrusion: 4, 2
- Pyrimidine metabolism: 4, 3
- Glyoxylate and dicarboxylate metabolism: 4, 4
- Glyoxylate Metabolism: 4, 3
- Sterol Biosynthesis: 4, 1
- Fatty acid synthesis: 4, 1
- Xylan Metabolism: 4, 2
- Vitamins and Cofactor Biosynthesis: 4, 1
- Anaplerotic Reactions: 4, 5
- Central Metabolism: 3, 3
- Alanine, aspartate and glutamate metabolism: 3, 2
- Pentose and glucuronate interconversions: 3, 2
- Amino acid metabolism: Valine, Leucine and Isoleucine biosynthesis: 3, 3
- Riboflavin metabolism: 3, 2
- Nucleotides: 3, 1
- Purine metabolism (De novo): 3, 4
- Tryptophan metabolism: 3, 5
- Nicotinate and nicotinamide metabolism: 3, 2
- NAD Metabolism: 3, 2
- Fatty Acid Degradation: 3, 7
- Phosphate and sulfur: 3, 0
- PEP-dependent transporter: 3, 2
- Galactose metabolism: 3, 2
- Cell Wall/Membrane/Envelope Metabolism: 3, 2
- Ubiquinone and other terpenoid-quinone biosynthesis: 2, 0
- Selenoamino acid metabolism: 2, 2
- Lysine biosynthesis: 2, 2
- Stickland Reaction: 2, 2
- Glycerolipid metabolism: 2, 7
- Lysine degradation: 2, 0
- Other Amino Acid Metabolism: 2, 3
- Membrane bioenergetics: 2, 1
- One carbon pool by folate: 2, 1
- Energy Production and Conversion: 2, 1
- Cholesterol metabolism: 2, 2
- Glucan Metabolism: 2, 2
- Lipids: 2, 1
- Mannan Metabolism: 2, 0
- Terpenoid backbone biosynthesis: 2, 1
- Inositol phosphate metabolism: 2, 1
- Propanoate metabolism: 2, 2
- Sulfur metabolism: 2, 0
- Channel-type facilitator: 2, 1
- Biomass and maintenance functions: 2, 1
- TCA cycle: 2, 3
- Gluconeogenesis: 2, 1
- Vitamin B6 metabolism: 2, 1
- Phosphonate and phosphate metabolism: 2, 1
- Inorganic polyphosphates metabolism: 2, 1
- Aminosugar metabolism: 2, 3
- 1 2 Propanediol Catabolism: 1, 0
- Pantothenate and CoA biosynthesis: 1, 0
- Urea cycle and metabolism of amino groups: 1, 1
- Aromatic Acid Breakdown: 1, 1
- Aminosugars metabolism: 1, 1
- Alternate Carbon, Butanediol Metabolism: 1, 1
- Pyruvate Met: 1, 1
- aminophosphonate metabolism: 1, 0
- Coenzymes and prosthetic groups: 1, 1
- Amino acid metabolism: Cysteine and Methionine metabolism: 1, 1
- IMP Biosynthesis: 1, 2
- Phenylalanine, tyrosine and tryptophan biosynthesis: 1, 2
- beta-Alanine metabolism: 1, 1
- Cofactor and Prosthetic Group Biosynthesis, Pantothenate and CoA Biosynthesis: 1, 1
- Cell Envelope Biosynthesis, Cellulose Metabolism: 1, 1
- Other function: 1, 1
- Carbon metabolism: 1, 0
- Alternate Carbon and Nitrogen source, Ectoine Metabolism: 1, 1
- Alternate Carbon, Ascorbate and Aldarate Metabolism: 1, 1
- Alternate Carbon and Nitrogen source, D Amino acids Metabolism: 1, 0
- Pyrimidine catabolism: 1, 2
- Methionine Salvage: 1, 0
- Glutathione metabolism: 1, 1
- Hydrogen production: 1, 0
- Phenylacetyl-CoA pathway: 1, 1
- Sulfite metabolism: 1, 0
- Citrate cycle (TCA cycle): 1, 1
- Fatty acid elongation: 1, 1
- L-alpha-aminoadipic acid (L-AAA) biosynthesis: 1, 0
- Laminarine Metabolism: 1, 2
- Alternate Carbon: 1, 1
- Other: 1, 0
- NO3 transport: 1, 0
- Nitrite metabolism: 1, 1
- ORN transport: 1, 1
- Glycolysis: 1, 0
- Phenylalanine metabolism: 1, 0
- Pyruvate metabolism/TCA Reactions: 1, 1
- Calvin cycle/Pentose phosphate pathway: 1, 1
- Translation: 1, 2
- Raffinose Metabolism: 1, 1
- Alternate Carbon source: 1, 1
- Oxidoreduction of electron transfer metabolites: 1, 1
- Thiamin Biosynthesis: 1, 1
- Peptidoglycan Metabolism: 1, 1

Biomass reaction Biomass reaction: 0.000223 10-Formyltetrahydrofolate + 0.513689 L-Alanine + 0.000223 S-Adenosyl-L-methionine + 0.295792 L-Arginine + 0.241055 L-Asparagine + 0.241055 L-Aspartate + 54.1248 ATP + 0.005205 Calcium + 0.005205 Chloride + 0.000576 Coenzyme A + 0.0001 Co2+ + 0.133508 CTP + 0.000709 Copper + 0.09158 L-Cysteine + 0.026166 DATP + 0.027017 DCTP + 0.027017 DGTP + 0.026166 DTTP + 0.000223 Flavin adenine dinucleotide oxidized + 0.006715 Fe2+ + 0.007808 Iron (Fe3+) + 0.26316 L-Glutamine + 0.26316 L-Glutamate + 0.612638 Glycine + 0.215096 GTP + 48.6015 H2O + 0.094738 L-Histidine + 0.290529 L-Isoleucine + 0.195193 Potassium + 0.450531 L-Leucine + 0.343161 L-Lysine + 0.153686 L-Methionine + 0.008675 Magnesium + 0.000223 5,10-Methylenetetrahydrofolate + 0.000691 Manganese + 0.0001 Menaquinol 8 + 0.001831 Nicotinamide adenine dinucleotide + 0.000447 Nicotinamide adenine dinucleotide phosphate + 0.185265 L-Phenylalanine + 0.221055 L-Proline + 0.000223 Pyridoxal 5'-phosphate + 0.000223 Riboflavin C17H20N4O6 + 0.215792 L-Serine + 0.004338 Sulfate + 0.000223 5,6,7,8-Tetrahydrofolate + 0.000223 Thiamine diphosphate + 0.253687 L-Threonine + 0.056843 L-Tryptophan + 0.137896 L-Tyrosine + 0.1 Undecaprenyl-diphospho-N-acetylmuramoyl-(N-acetylglucosamine)-L-ala-D-glu-meso-2,6-diaminopimeloyl-D-ala-D-ala + 0.144104 UTP + 0.423162 L-Valine + 0.000341 Zinc => 53.95 ADP + 53.95 H+ + 53.9457 Phosphate + 0.773903 Diphosphate